C4 photosynthetic carbon assimilation cycle, PEPCK type in Alistipes sp. HGB5
Subsystem of Generated by homology with MetaCyc database (JunGeng/Microbiota-D3), a genome-scale metabolic model of Alistipes sp. HGB5. It holds 3 reactions and 3 genes.

- 2-oxoglutarate + L-alanine <-> L-glutamate + pyruvate in the system. alanine aminotransferase;alanine:2-oxoglutarate aminotransferase;alanine transaminase;glutamatemdashpyruvate aminotransferase;L-alanine:2-oxoglutarate aminotransferase (EC 2.6.1.2), encoded by WP_009596435.1. Rhea 19456; KEGG R00258.
- ATP + oxaloacetate -> ADP + CO2 + phosphoenolpyruvate in the system. phosphoenolpyruvate carboxykinase (ATP) (EC 4.1.1.49), encoded by WP_009597505.1. Rhea 18618; KEGG R00341.
- (S)-malate + NADP+ -> CO2 + NADPH + pyruvate in the system. malate dehydrogenase (oxaloacetate-decarboxylating) (NADP+) (EC 1.1.1.40), encoded by WP_009596951.1. Rhea 18254; KEGG R00216.